iBsu1147R (tibbdc/ECMpy): Purine metabolism
Organism: Bacillus subtilis subsp. subtilis str. 168
13 reactions and 9 genes.
The model file names no subsystems; reactions are grouped by the subsystem or pathway that their identifiers have in BiGG, VMH, KEGG or MetaCyc, so a group may be only a fragment of its pathway.

1. Adenylate kinase (EC 2.7.4.3)
   AMP + ATP -> 2 ADP  (cytosol)
   Genes: adk [BSU01370]

2. Nucleoside diphosphate kinase (EC 2.7.4.6)
   ATP + IDP -> ADP + ITP  (cytosol)
   Genes: ndk [BSU22730]

3. Adenylate kinase (EC 2.7.4.3)
   ATP + dAMP -> ADP + dADP  (cytosol)
   Genes: adk [BSU01370]

4. Guanine deaminase (EC 3.5.4.3)
   Guanine + H2O + H+ -> NH3 + Xanthine  (cytosol)
   Genes: guaN [BSU13170]

5. Uricase (EC 1.7.3.3)
   H2O + Oxygen + Urate <-> 5-Hydroxyisourate + H2O2  (cytosol)
   Genes: pucL [BSU32450]

6. 5-hydroxyisourate hydrolase (HIU hydrolase) (HIUHase) (EC 3.5.2.17) (Transthyretin-related protein) (TRP)
   5-Hydroxyisourate + H2O <-> 5-Hydroxy-2-oxo-4-ureido-2,5-dihydro-1H-imidazole-5-carboxylate + H+  (cytosol)
   Genes: pucM [BSU32460]

7. rxn04456
   5-Hydroxy-2-oxo-4-ureido-2,5-dihydro-1H-imidazole-5-carboxylate + H+ -> Allantoin + CO2  (cytosol)

8. Allantoinase (EC 3.5.2.5)
   Allantoin + H2O <-> Allantoate + H+  (cytosol)
   Genes: pucH [BSU32410]

9. Allantoate amidohydrolase (EC 3.5.3.9)
   Allantoate + H2O + 2 H+ -> CO2 + NH3 + Ureidoglycine  (cytosol)
   Genes: pucF [BSU32530]

10. Allantoate amidohydrolase (EC 3.5.3.9)
   H2O + Ureidoglycine <-> NH3 + (-)-Ureidoglycolate  (cytosol)
   Genes: pucF [BSU32530]

11. Cytosine/purine/uracil/thiamine/allantoin permease family protein
   Allantoin, extracellular [extracellular space] + H+, extracellular [extracellular space] <-> Allantoin [cytosol] + H+ [cytosol]
   Genes: pucI [BSU36470]

12. rxn04457
   5-Hydroxy-2-oxo-4-ureido-2,5-dihydro-1H-imidazole-5-carboxylate + H+ -> (R)(-)-Allantoin + CO2  (cytosol)

13. Phosphoribosylaminoimidazole-succinocarboxamide synthase (EC 6.3.2.6)
   1-(5-Phospho-D-ribosyl)-5-amino-4-imidazolecarboxylate + L-Aspartate + ATP -> 1-(5-Phosphoribosyl)-4-(N-succinocarboxamide)-5-aminoimidazole + ADP + 2 H+ + Orthophosphate  (cytosol)
   Genes: purC [BSU06450]